One subsystem of Roseibacterium-elongatum (paromita98/RECONSTRUCTION-OF-GENOME-SCALE-METABOLIC-MODEL), a genome-scale metabolic model of Roseicyclus elongatus: 7 reactions.

reaction | equation | compartment | EC | gene rule | PMID
glycerol-3-phosphate dehydrogenase (menaquinone 7) | Glycerol-3-phosphate + Menaquinone 7 → Glycerone-phosphate + mql7 | cytosol | 1.1.5.3 | - | -
sn-glycerol 3-phosphate:ubiquinone-8 oxidoreductase | Glycerol-3-phosphate + Ubiquinone-8 → Glycerone-phosphate + Ubiquinol-8 | cytosol | 1.1.5.3 | - | -
glycerol-3-phosphate dehydrogenase (menaquinone-8) | Glycerol-3-phosphate + Menaquinone 8 → Glycerone-phosphate + Menaquinol 8 | cytosol | 1.1.5.3 | - | -
anaerobic glycerol-3-phosphate dehydrogenase | Glycerol-3-phosphate + 2-Demethylmenaquinone 8 → Glycerone-phosphate + 2-Demethylmenaquinol 8 | cytosol | 1.1.5.3 | - | -
glycerol-3-phosphate dehydrogenase (methylmenaquinone 7) | Glycerol-3-phosphate + methylmenaquinone 7 → Glycerone-phosphate + methymenaquinol 7 | cytosol | 1.1.5.3 | - | -
sn-glycerol 3-phosphate:ubiquinone oxidoreductase | Glycerol-3-phosphate + Q → Glycerone-phosphate + QH2 | cytosol | 1.1.5.3 | - | -
sn-glycerol 3-phosphate:quinone oxidoreductase | Glycerol-3-phosphate + Chinone → Glycerone-phosphate + Quinol | cytosol | 1.1.5.3 | - | -

Subsystem: nitrate reduction IX (dissimilatory)